Carbohydrates and related molecules in an organism or community that the file does not name
Subsystem of SRR9222120.asm1 (Gibbons-Lab/2021_microbiome_course_data), a genome-scale metabolic model of an organism or community that the file does not name. It holds 17 reactions and 11 genes.
The model file names no subsystems; reactions are grouped by the subsystem or pathway that their identifiers have in BiGG, VMH, KEGG or MetaCyc, so a group may be only a fragment of its pathway.

1. Aldehyde dehydrogenase  propanal  NAD (ALDD3)
   H2O + NAD+ + Propanal => 2 H+ + NADH + Propionate (n-C3:0)  (cytosol)
   Genes: k141_144_193
   MetaNetX MNXR95751

2. Aldehyde dehydrogenase  aminoacetaldehyde  NAD (ALDD31_1)
   Aminoacetaldehyde C2H5NO + H2O + NAD+ => Glycine + 2 H+ + NADH  (cytosol)
   Genes: k141_144_193
   MetaNetX MNXR95752

3. Aldehyde dehydrogenase  methylmalonate semialdehyde  NAD (ALDD4x)
   H2O + S Methylmalonate semialdehyde + NAD+ => 2 H+ + Methylmalonate + NADH  (cytosol)
   Genes: k141_144_193
   MetaNetX MNXR95756

4. Aldehyde dehydrogenase  hexanal  NAD (ALDD6), EC 1.2.1.3, 1.2.1.36, 1.2.1.48, 1.2.1.5
   H2O + Hexanal + NAD+ => 2 H+ + Hexanoate (n-C6:0) + NADH  (cytosol)
   Genes: k141_144_193
   MetaNetX MNXR95758

5. Arabinose reductase (ARABRr), EC 1.1.1.2, 1.1.1.21
   L-Arabinose + H+ + NADPH <=> L Arabinitol + NADP+  (cytosol)
   Genes: k141_150_20
   MetaNetX MNXR95911

6. Beta glucosidase  cellobiose (BG_CELLB), EC 3.2.1.21, 3.2.1.74
   Cellobiose + H2O => 2 D-Glucose  (extracellular space)
   Genes: k141_150_17 or k141_85_35
   KEGG R00306, R06104; MetaNetX MNXR96241

7. Beta glucosidase  methyl alpha D glucoside (BG_MADG), EC 3.2.1.21
   H2O + Alpha Methyl D glucoside => D-Glucose + Methanol  (extracellular space)
   Genes: k141_85_35
   MetaNetX MNXR142673

8. Beta glucosidase (BG_MBDG), EC 3.2.1.21
   H2O + Beta Methylglucoside => D-Glucose + Methanol  (extracellular space)
   Genes: k141_85_35
   MetaNetX MNXR96248

9. Galactarate dehydratase (GALCTD_1), EC 4.2.1.42
   D Galactarate => 5 Dehydro 4 deoxy D glucarate + H2O  (cytosol)
   Genes: k141_26_20
   Rhea 16005, 16006; KEGG R05608; MetaNetX MNXR99955

10. 5 dehydro 4 deoxyglucarate dehydratase (D4DGCD)
   5 Dehydro 4 deoxy D glucarate + H+ => 2 5 Dioxopentanoate + CO2 + H2O  (cytosol)
   Genes: k141_64_27
   MetaNetX MNXR97069

11. Glyoxalate carboligase (GLXCBL), EC 4.1.1.47
   2 Glyoxylate + H+ => 2 Hydroxy 3 oxopropanoate + CO2  (cytosol)
   Rhea 10136, 10137; KEGG R00013; MetaNetX MNXR100303

12. 2 hydroxy 3 oxopropionate reductase  NAD (HOXPRx), EC 1.1.1.60
   (R)-Glycerate + NAD+ <=> 2 Hydroxy 3 oxopropanoate + H+ + NADH  (cytosol)
   Genes: k141_146_34
   Rhea 18845, 18846; KEGG R01745; MetaNetX MNXR100682

13. Inositol catabolic reactions  lumped (INSCR)
   2-Inosose + ATP => ADP + Dihydroxyacetone phosphate + 2 H+ + Malonate semialdehyde  (cytosol)
   Genes: k141_65_110
   MetaNetX MNXR100843

14. Methyl cis aconitase (MCA)
   2-Methylcitrate <=> Methylisocitrate  (cytosol)
   MetaNetX MNXR95385

15. Maltodextrin glucosidase  dextrin (MLTG6)
   Dextrin + 2 H2O => 2 D-Glucose  (cytosol)
   Genes: k141_80_8
   MetaNetX MNXR101624

16. B phosphoglucomutase (PGMT_B), EC 5.4.2.6
   Beta D glucose 6 phosphate <=> Beta D Glucose 1 phosphate  (cytosol)
   Genes: k141_25_78
   Rhea 20113, 20114; KEGG R02728; MetaNetX MNXR102549

17. Salicin 6 phosphate glucohydrolase (S6PG), EC 3.2.1.86
   H2O + Salicin 6-phosphate => 2 Hydroxymethyl phenol + D-Glucose 6-phosphate  (cytosol)
   Genes: k141_150_17 or k141_32_76 or (k141_150_17 and k141_32_76)
   MetaNetX MNXR95104

Genes: k141_144_193, k141_150_20, k141_150_17, k141_85_35, k141_64_27, k141_26_20, k141_146_34, k141_65_110, k141_80_8, k141_25_78, k141_32_76